Cardiolipin Biosynthesis CL(14:0/17:0/21:0/25:0) (SMP0200385)

Organism: Homo sapiens
Category: Metabolic

Summary
Cardiolipin (CL) is an important component of the inner mitochondrial membrane where it constitutes about 20% of the total lipid composition. It is essential for the optimal function of numerous enzymes that are involved in mitochondrial energy metabolism (Wikipedia). Cardiolipin biosynthesis occurs mainly in the mitochondria, but there also exists an alternative synthesis route for CDP-diacylglycerol that takes place in the endoplasmic reticulum. This second route may supplement this pathway. All membrane-localized enzymes are coloured dark green in the image. First, dihydroxyacetone phosphate (or glycerone phosphate) from glycolysis is used by the cytosolic enzyme glycerol-3-phosphate dehydrogenase [NAD(+)] to synthesize sn-glycerol 3-phosphate. Second, the mitochondrial outer membrane enzyme glycerol-3-phosphate acyltransferase esterifies an acyl-group to the sn-1 position of sn-glycerol 3-phosphate to form 1-acyl-sn-glycerol 3-phosphate (lysophosphatidic acid or LPA). Third, the enzyme 1-acyl-sn-glycerol-3-phosphate acyltransferase converts LPA into phosphatidic acid (PA or 1,2-diacyl-sn-glycerol 3-phosphate) by esterifying an acyl-group to the sn-2 position of the glycerol backbone. PA is then transferred to the inner mitochondrial membrane to continue cardiolipin synthesis. Fourth, magnesium-dependent phosphatidate cytidylyltransferase catalyzes the conversion of PA into CDP-diacylglycerol. Fifth, CDP-diacylglycerol--glycerol-3-phosphate 3-phosphatidyltransferase synthesizes phosphatidylglycerophosphate (PGP). Sixth, phosphatidylglycerophosphatase and protein-tyrosine phosphatase dephosphorylates PGP to form phosphatidylglycerol (PG). Last, cardiolipin synthase catalyzes the synthesis of cardiolipin by transferring a phosphatidyl group from a second CDP-diacylglycerol to PG. It requires a divalent metal cation cofactor.

References
PMID 16678169, PMID 21173190, PMID 22409430, PMID 16460752, PMID 24549054, PMID 7772607, PMID 14702039, PMID 17974005